A KEGG organism pathway
Organism: Chlamydia psittaci MN (Prokaryotes > Bacteria > Chlamydiota > Chlamydia)
The steps and any description are KEGG's general ones. This genome's genes are matched to them by orthology.

## Reactions
  4-Hydroxybenzoate + all-trans-Polyprenyl diphosphate => 4-Hydroxy-3-polyprenylbenzoate. all-trans-Polyprenyl diphosphate + 4-Hydroxybenzoate <=> 4-Hydroxy-3-polyprenylbenzoate + Diphosphate (R05000, EC 2.5.1.39). Catalysed by 4-hydroxybenzoate polyprenyltransferase: B599_0557.
  2-Methoxy-6-all-trans-polyprenyl-1,4-benzoquinol => 5-Methoxy-2-methyl-3-(all-trans-polyprenyl)benzene-1,4-diol. S-Adenosyl-L-methionine + 2-Methoxy-6-all-trans-polyprenyl-1,4-benzoquinol <=> S-Adenosyl-L-homocysteine + 5-Methoxy-2-methyl-3-(all-trans-polyprenyl)benzene-1,4-diol (R09737, EC 2.1.1.201). Catalysed by demethylmenaquinone methyltransferase / 2-methoxy-6-polyprenyl-1,4-benzoquinol methylase: B599_0256.
  Demethylmenaquinol => Menaquinol. Demethylmenaquinol + S-Adenosyl-L-methionine <=> Menaquinol + S-Adenosyl-L-homocysteine (R09736, EC 2.1.1.163). Catalysed by demethylmenaquinone methyltransferase / 2-methoxy-6-polyprenyl-1,4-benzoquinol methylase: B599_0256.
  4-Hydroxy-3-polyprenylbenzoate => 2-Polyprenylphenol. 2-Polyprenylphenol + CO2 <=> 4-Hydroxy-3-polyprenylbenzoate (R04985, EC 4.1.1.98). Catalysed by flavin prenyltransferase: B599_0558.
  3-[(1-Carboxyvinyl)oxy]benzoate => 6-Amino-6-deoxyfutalosine. S-Adenosyl-L-methionine + 3-[(1-Carboxyvinyl)oxy]benzoate + H2O <=> 6-Amino-6-deoxyfutalosine + L-Methionine + HCO3- (R10667, EC 2.5.1.120). Catalysed by aminodeoxyfutalosine synthase: B599_0258.
  Dehypoxanthine futalosine => Cyclic dehypoxanthine futalosine. Dehypoxanthine futalosine + S-Adenosyl-L-methionine <=> Cyclic dehypoxanthine futalosine + 5'-Deoxyadenosine + L-Methionine (R08588, EC 1.21.98.1). Catalysed by cyclic dehypoxanthinyl futalosine synthase: B599_0909.
  2-Polyprenyl-6-methoxy-1,4-benzoquinone + S-Adenosyl-L-methionine <=> 2-Polyprenyl-3-methyl-6-methoxy-1,4-benzoquinone + S-Adenosyl-L-homocysteine (R08774). Catalysed by demethylmenaquinone methyltransferase / 2-methoxy-6-polyprenyl-1,4-benzoquinol methylase: B599_0256.

This pathway is Ubiquinone and other terpenoid-quinone biosynthesis - Chlamydia psittaci MN.
KEGG pathway cpsi00130
Class: Metabolism > Metabolism of cofactors and vitamins
